AGORA2 Staphylococcus aureus O46: Aminosugar metabolism
Organism: Staphylococcus aureus O46
13 reactions and 16 genes.

1. N-Acetylneuraminate lyase, EC 4.1.3.3
   N-acetylneuraminate → N-acetyl-D-mannosamine + Pyruvate  (cytosol)
   Genes: SAO46_RS01400

2. N-Acetyl-D-Mannosamine Kinase, EC 2.7.1.60
   N-acetyl-D-mannosamine + ATP → N-acetyl-D-mannosamine 6-phosphate(2-) + ADP + H+  (cytosol)
   Genes: SAO46_RS01405

3. N-acetylmannosamine 6-phosphate epimerase, EC 5.1.3.9
   N-acetyl-D-mannosamine 6-phosphate(2-) ⇌ N-acetyl-D-glucosamine 6-phosphate(2-)  (cytosol)
   Genes: SAO46_RS01415

4. N-Acetylglucosamine-6-Phosphate Deacetylase, EC 3.5.1.25
   N-acetyl-D-glucosamine 6-phosphate(2-) + H2O → Acetate + D-Glucosamine 6-phosphate  (cytosol)
   Genes: SAO46_RS03850

5. Glucosamine-6-Phosphate Deaminase, EC 3.5.99.6
   D-Glucosamine 6-phosphate + H2O → D-Fructose 6-phosphate + Ammonium  (cytosol)
   Genes: SAO46_RS03130

6. Glutamine-Fructose-6-Phosphate Transaminase, EC 2.6.1.16
   D-Fructose 6-phosphate + L-glutamine → D-Glucosamine 6-phosphate + L-glutamate  (cytosol)
   Genes: 948563.3.1593.peg

7. UDP-N-acetyl-D-glucosamine 2-epimerase (Hydrolysis), EC 3.2.1.183, 5.1.3.14, 5.1.3.7
   H2O + UDP-N-acetyl-alpha-D-glucosamine(2-) ⇌ N-acetyl-D-mannosamine + H+ + UDP  (cytosol)
   Genes: SAO46_RS00625 or SAO46_RS00580 or SAO46_RS11070

8. UDP-N-Acetylglucosamine Diphosphorylase, EC 2.7.7.23
   N-Acetyl-D-glucosamine 1-phosphate + H+ + UTP → Diphosphate + UDP-N-acetyl-alpha-D-glucosamine(2-)  (cytosol)
   Genes: 948563.3.1919_5_4.peg

9. UDP-N-acetylglucosamine 2-epimerase, EC 5.1.3.14
   UDP-N-acetyl-alpha-D-glucosamine(2-) ⇌ UDP-N-acetyl-D-mannosamine  (cytosol)
   Genes: SAO46_RS00580 or SAO46_RS11070 or SAO46_RS00625

10. beta-1,4-N-acetylmannosaminyltransferase, EC 2.4.1.187
   UDP-N-acetyl-D-mannosamine + Undecaprenyl diphospho N-acetyl-glucosamine ⇌ N-Acetyl-beta-D-mannosaminyl-1,4-N-acetyl-D- glucosaminyldiphosphoundecaprenol + H+ + UDP  (cytosol)
   Genes: SAO46_RS03515

11. UDP-N-acetyl-D-mannosamine oxidoreductase, EC 1.1.1.336
   H2O + 2 NAD+ + UDP-N-acetyl-D-mannosamine → 3 H+ + 2 NADH + UDP-N-acetyl-D-mannosaminouronate  (cytosol)
   Genes: SAO46_RS00620

12. UDP-N-Acetylglucosamine 4-Epimerase, EC 5.1.3.7
   UDP-N-acetyl-alpha-D-glucosamine(2-) ⇌ UDP-N-acetyl-D-galactosamine(2-)  (cytosol)
   Genes: SAO46_RS00440 or SAO46_RS00615

13. UDP-N-acetylglucosamine 1-carboxyvinyltransferase (EC 2.5.1.7)
   Phosphoenolpyruvate + UDP-N-acetyl-alpha-D-glucosamine(2-) ⇌ phosphate + UDP-N-acetyl-3-O-(1-carboxyvinyl)-D-glucosamine  (cytosol)
   Genes: SAO46_RS11140 or SAO46_RS11005

Genes: SAO46_RS01400, SAO46_RS03850, SAO46_RS01415, SAO46_RS01405, SAO46_RS03130, 948563.3.1593.peg, SAO46_RS03515, SAO46_RS00620, SAO46_RS00580, SAO46_RS11070, SAO46_RS00625, SAO46_RS00440, SAO46_RS00615, SAO46_RS11140, SAO46_RS11005, 948563.3.1919_5_4.peg